AGORA2 Faecalibacterium prausnitzii M21 2: Reactions with no subsystem
Organism: Faecalibacterium prausnitzii M21 2
9 reactions and 20 genes.

1. ATP synthase (four protons for one ATP), EC 3.6.3.14
   ADP [cytosol] + 4 H+ [extracellular space] + phosphate [cytosol] => ATP [cytosol] + H2O [cytosol] + 3 H+ [cytosol]
   Genes: (411485.10.peg.548 and 411485.10.peg.549 and 411485.10.peg.550 and 411485.10.peg.551 and 411485.10.peg.552 and 411485.10.peg.553 and 411485.10.peg.554 and 411485.10.peg.555) or (411485.10.peg.866 and 411485.10.peg.867 and 411485.10.peg.868 and 411485.10.peg.869 and 411485.10.peg.870 and 411485.10.peg.871 and 411485.10.peg.872)

2. Extracellular electron shuttle, cysteine to oxygen, F. prausnitzii specific
   4 L-cysteine + O2 => 2 L-cystine + 2 H2O  (extracellular space)

3. Extracellular electron shuttle, riboflavin to cysteine, F. prausnitzii specific
   2 L-cysteine + Riboflavin <=> L-cystine + Reduced riboflavin  (extracellular space)

4. Aerobic reductase, extracellular (Riboflavin)
   O2 + 2 Reduced riboflavin => 2 H2O + 2 Riboflavin  (extracellular space)
   Genes: 411485.1.778_21.peg or 411485.1.779_22.peg or 411485.1.808_24.peg or 411485.1.809_23.peg

5. Extracellular electron shuttle, riboflavin to glutathione, F. prausnitzii specific
   2 Reduced glutathione + Riboflavin <=> Oxidized glutathione + Reduced riboflavin  (extracellular space)

6. flavin reductase (NAD), extracellular
   H+ [cytosol] + NADH [cytosol] + Riboflavin [extracellular space] => NAD+ [cytosol] + Reduced riboflavin [extracellular space]

7. Extracellular electron shuttle, glutathione to oxygen, F. prausnitzii specific
   4 Reduced glutathione + O2 => 2 Oxidized glutathione + 2 H2O  (extracellular space)

8. flavin reductase (NAD), EC 1.5.1.36, 1.5.1.41
   H+ + NADH + Riboflavin => NAD+ + Reduced riboflavin  (cytosol)
   Genes: g.1374.peg.1599

9. biomass224
   0.0079397 10-Formyltetrahydrofolate + 0.0079397 2-Demethylmenaquinone 8 + 0.0079397 5-Methyltetrahydrofolate + 0.0079397 acyl carrier protein + 0.0018061 Peptidoglycan polymer (n subunits) + 0.0079397 Adenosylcobalamin + 0.0018061 Anteisoheptadecanoyllipoteichoic acid (n=24), linked, unsubstituted + 0.0018061 Anteisoheptadecanoyllipoteichoic acid (n=24), linked, N-acetyl-D-glucosamine + 0.0018061 Anteisoheptadecanoyllipoteichoic acid (n=24), linked, D-alanine substituted + 0.0018061 Anteisoheptadecanoyllipoteichoic acid (n=24), linked, glucose substituted + 0.26756 L-alanine + 0.0079397 S-Adenosyl-L-methionine + 0.1934 L-arginine + 0.14833 L-asparagine + 0.14833 L-aspartate + 41.2914 ATP + 0.0079397 calcium(2+) + 0.0079397 Chloride + 0.0085871 cardiolipin (tetraoctadecanoyl, n-C18:0) + 0.0085871 cardiolipin (14-methyl-hexadecanoyl, anteiso-C17) + 0.0085871 cardiolipin (15-methyl-hexadecanoyl, iso-C17) + 0.0079397 CoA + 0.0079397 Co2+ + 0.026124 CTP + 0.0079397 Cu2+ + 0.056954 L-cysteine + 0.011761 dATP + 0.01511 dCTP + 0.01511 dGTP + DNA replication + 0.011761 dTTP + 0.0079397 FAD + 0.0079397 Fe2+ + 0.0079397 Fe3+ + 0.26101 L-glutamine + 0.26101 L-glutamate + 0.40933 Glycine + 0.0018061 glycerol teichoic acid (n=45), linked, unsubstituted + 0.0018061 glycerol teichoic acid (n=45), linked, D-ala substituted + 0.0018061 glycerol teichoic acid (n=45), linked, glucose substituted + 0.0079397 Reduced glutathione + 0.042403 GTP + 41.257 H+ + 0.081948 L-histidine + 0.0018061 Isoheptadecanoyllipoteichoic acid (n=24), linked, unsubstituted + 0.0018061 Isoheptadecanoyllipoteichoic acid (n=24), linked, N-acetyl-D-glucosamine + 0.0018061 Isoheptadecanoyllipoteichoic acid (n=24), linked, D-alanine substituted + 0.0018061 Isoheptadecanoyllipoteichoic acid (n=24), linked, glucose substituted + 0.27043 L-isoleucine + 0.0079397 potassium + 0.34746 L-leucine + 0.3237 L-lysine + 0.1135 L-methionine + 0.0079397 magnesium + 0.0079397 Mn2+ + 0.0079397 Menaquinone 8 + 0.0079397 NAD+ + 0.0079397 NADP+ + 0.0085871 phosphatidylethanolamine (dioctadecanoyl, n-C18:0) + 0.0085871 Phosphatidylethanolamine (14-methyl-hexadecanoyl, anteiso-C17) + 0.0085871 Phosphatidylethanolamine (15-methyl-hexadecanoyl, iso-C17) + 0.0085871 Phosphatidylglycerol (dioctadecanoyl, n-C18:0) + 0.0085871 Phosphatidylglycerol (14-methyl-hexadecanoyl, anteiso-C17) + 0.0085871 Phosphatidylglycerol (15-methyl-hexadecanoyl, iso-C17) + 0.17619 L-phenylalanine + 0.0079397 Protoheme + 0.16103 L-proline + Protein biosynthesis + 0.0079397 Putrescine + 0.0079397 Pyridoxal 5-phosphate + 0.0079397 Ubiquinone-8 + 0.0079397 Riboflavin + RNA transcription + 0.21675 L-serine + 0.0079397 Siroheme + 0.0079397 sulfate + 0.0079397 Spermidine + 0.0018061 Stearoyllipoteichoic acid (n=24), linked, unsubstituted + 0.0018061 Stearoyllipoteichoic acid (n=24), linked, N-acetyl-D-glucosamine + 0.0018061 Stearoyllipoteichoic acid (n=24), linked, D-alanine substituted + 0.0018061 Stearoyllipoteichoic acid (n=24), linked, glucose substituted + 0.0018061 minor teichoic acid (acetylgalactosamine glucose phosphate, n=30) + 0.0079397 5,6,7,8-Tetrahydrofolate + 0.0079397 Thiamine diphosphate + 0.18684 L-threonine + 0.054496 L-tryptophan + 0.11104 L-tyrosine + 0.0018061 Undecaprenyl diphosphate + 0.001806 UDP-D-glucuronate + 0.028225 UTP + 0.30772 L-valine + 0.0079397 Zinc => 0.0072242 Peptidoglycan polymer (n-1 subunits) + 41.257 ADP + 0.0079397 apoprotein + Produced biomass + 0.0079397 Cobinamide + 0.0079397 5,6-Dimethylbenzimidazole + 45.354 H2O + 41.2491 phosphate + 0.18489 Diphosphate  (cytosol)